Clostridium sp. 7_2_43FAA (cgj-tang/MAMBO_MCMC_run): Histidine metabolism
Organism: Clostridium sp.
7 reactions and 5 genes.
The model file names no subsystems; reactions are grouped by the subsystem or pathway that their identifiers have in BiGG, VMH, KEGG or MetaCyc, so a group may be only a fragment of its pathway.

reaction | equation | compartment | EC | gene rule | PMID
HISTP: histidinol-phosphatase | H2O + L-Histidinol phosphate -> L-Histidinol + phosphate | cytosol | 3.1.3.15 | 457396.3.peg.2725 [g422] or 457396.3.peg.695 [g423] | -
HISTD: histidinol dehydrogenase | H2O + L-Histidinol + 2 NAD+ -> 3 H+ + L-histidine + 2 NADH | cytosol | 1.1.1.23 | - | -
IG3PS: Imidazole-glycerol-3-phosphate synthase | L-glutamine + 5-[(5-phospho-1-deoxyribulos-1-ylamino)methylideneamino]-1-(5-phosphoribosyl)imidazole-4-carboxamide -> 5-Amino-1-(5-Phospho-D-ribosyl)imidazole-4-carboxamide + D-erythro-1-(Imidazol-4-yl)glycerol 3-phosphate + L-glutamate(1-) + H+ | cytosol | 2.4.2.- | 457396.3.peg.2496 [g399] | -
IGPDH: imidazoleglycerol-phosphate dehydratase | D-erythro-1-(Imidazol-4-yl)glycerol 3-phosphate -> H2O + 3-(Imidazol-4-yl)-2-oxopropyl phosphate | cytosol | 4.2.1.19 | - | -
IMACTD: Imidazole acetaldeyde dehydrogenase | H2O + imidazole-4-acetaldehyde + NAD+ -> 2 H+ + imidazol-4-ylacetate + NADH | cytosol | 1.2.1.3 | 0000000.0.peg.942 [g25] | -
PRPPS: phosphoribosylpyrophosphate synthetase | ATP + alpha-D-Ribose 5-phosphate <-> AMP + H+ + 5-Phospho-alpha-D-ribose 1-diphosphate | cytosol | 2.7.6.1 | 0000000.0.peg.3154 [g596] | -
ATPPRT: ATP phosphoribosyltransferase | ATP + 5-Phospho-alpha-D-ribose 1-diphosphate -> Diphosphate + 1-(5-Phosphoribosyl)-ATP | cytosol | 2.4.2.17 | - | -